Pathway: Metabolic pathways - Budorcas taxicolor (takin) (part 14 of 15)
KEGG pathway btax01100
Organism: Budorcas taxicolor (takin) (Eukaryotes > Animals > Mammals > Artiodactyla)
Derived from the reference map by orthology, which does not show that the pathway is active here.

## Further reactions
- Protein lysine <=> Protein N6-methyl-L-lysine. Protein lysine + S-Adenosyl-L-methionine <=> Protein N6-methyl-L-lysine + S-Adenosyl-L-homocysteine (R03875, EC 2.1.1.354, 2.1.1.355, 2.1.1.356, 2.1.1.357, 2.1.1.359, 2.1.1.360, 2.1.1.361, 2.1.1.364, 2.1.1.367, 2.1.1.370, 2.1.1.371, 2.1.1.60). Catalysed by [histone H3]-lysine9 N-methyltransferase (ecotropic virus integration site 1 protein): MECOM (128045496); [histone H3]-lysine4 N-trimethyltransferase ASH1L: ASH1L (128044530); [histone H3]-lysine4 N-trimethyltransferase MLL1: KMT2A (128060105); [histone H3]-lysine4 N-trimethyltransferase MLL2: KMT2D (128048807); [histone H3]-lysine4 N-trimethyltransferase MLL3: KMT2C (128046722); [histone H3]-lysine4 N-trimethyltransferase MLL5: KMT2E (128046444); [histone H3]-lysine9 N-trimethyltransferase SUV39H: SUV39H2 (128058674), SUV39H1 (128069954); [histone H3]-lysine9 N-trimethyltransferase EHMT: EHMT2 (128056619), EHMT1 (128056896); [histone H3]-lysine4 N-trimethyltransferase SETD1: SETD1B (128062225), SETD1A (128068443); [histone H3]-lysine36 N-trimethyltransferase: SETD2 (128044432); [histone H3]-lysine36 N-dimethyltransferase NSD2: NSD2 (128049589); [histone H3]-lysine4 N-dimethyltransferase / [histone H3]-lysine27 N-dimethyltransferase: NSD3 (128068200); [histone H3]-lysine4/36 N-trimethyltransferase SMYD: SMYD1 (128055906), SMYD3 (128061347), SMYD2 (128061797); [histone H3]-lysine79 N-trimethyltransferase: DOT1L (128050783); [histone H4]-lysine20 N-methyltransferase SETD8: KMT5A (128062161); [histone H3]-lysine27 N-trimethyltransferase EZH2: EZH2 (128046386); [histone H3]-lysine4 N-methyltransferase: SETD7 (128062407); [histone H3]-lysine9 N-trimethyltransferase PRDM2: PRDM2 (128061216); [histone H3]-lysine36 N-dimethyltransferase SETMAR: 128046342, 128053878; [histone H3]-lysine4 N-trimethyltransferase MLL4: KMT2B (128062799); [histone H3]-lysine36 N-dimethyltransferase NSD1: NSD1 (128051481); [histone H3]-lysine27 N-trimethyltransferase EZH1: EZH1 (128064455); [histone H3]-lysine9 N-trimethyltransferase SETDB2: SETDB2 (128057866); calmodulin-lysine N-methyltransferase: CAMKMT (128056320); [histone H4]-lysine20 N-methyltransferase PRDM6: PRDM6 (128051594); [histone H3]-lysine4 N-trimethyltransferase PRDM7/9: 128052131, 128053429, 128069480, 128069676; [histone H3]-lysine9 N-methyltransferase: PRDM16 (128061337).
- Protein N6-methyl-L-lysine <=> Protein N6,N6-dimethyl-L-lysine. S-Adenosyl-L-methionine + Protein N6-methyl-L-lysine <=> S-Adenosyl-L-homocysteine + Protein N6,N6-dimethyl-L-lysine (R04866, EC 2.1.1.354, 2.1.1.355, 2.1.1.356, 2.1.1.357, 2.1.1.359, 2.1.1.360, 2.1.1.362, 2.1.1.370, 2.1.1.371, 2.1.1.60). Catalysed by [histone H3]-lysine4 N-trimethyltransferase ASH1L: ASH1L; [histone H3]-lysine4 N-trimethyltransferase MLL1: KMT2A; [histone H3]-lysine4 N-trimethyltransferase MLL2: KMT2D; [histone H3]-lysine4 N-trimethyltransferase MLL3: KMT2C; [histone H3]-lysine4 N-trimethyltransferase MLL5: KMT2E; [histone H3]-lysine9 N-trimethyltransferase SUV39H: SUV39H2, SUV39H1; [histone H3]-lysine9 N-trimethyltransferase EHMT: EHMT2, EHMT1; [histone H3]-lysine4 N-trimethyltransferase SETD1: SETD1B, SETD1A; [histone H3]-lysine36 N-trimethyltransferase: SETD2; [histone H3]-lysine36 N-dimethyltransferase NSD2: NSD2; [histone H3]-lysine4 N-dimethyltransferase / [histone H3]-lysine27 N-dimethyltransferase: NSD3; [histone H3]-lysine4/36 N-trimethyltransferase SMYD: SMYD1, SMYD3, SMYD2; [histone H3]-lysine79 N-trimethyltransferase: DOT1L; [histone H4]-N-methyl-L-lysine20 N-methyltransferase: KMT5C (128063558), KMT5B (128068679); [histone H3]-lysine27 N-trimethyltransferase EZH2: EZH2; [histone H3]-lysine9 N-trimethyltransferase PRDM2: PRDM2; [histone H3]-lysine36 N-dimethyltransferase SETMAR: 128046342, 128053878; [histone H3]-lysine4 N-trimethyltransferase MLL4: KMT2B; [histone H3]-lysine36 N-dimethyltransferase NSD1: NSD1; [histone H3]-lysine27 N-trimethyltransferase EZH1: EZH1; [histone H3]-lysine9 N-trimethyltransferase SETDB2: SETDB2; calmodulin-lysine N-methyltransferase: CAMKMT; [histone H3]-lysine4 N-trimethyltransferase PRDM7/9: 128052131, 128053429, 128069480, 128069676.
- Protein N6,N6-dimethyl-L-lysine <=> Protein N6,N6,N6-trimethyl-L-lysine. S-Adenosyl-L-methionine + Protein N6,N6-dimethyl-L-lysine <=> S-Adenosyl-L-homocysteine + Protein N6,N6,N6-trimethyl-L-lysine (R04867, EC 2.1.1.354, 2.1.1.355, 2.1.1.356, 2.1.1.359, 2.1.1.360, 2.1.1.366, 2.1.1.60). Catalysed by [histone H3]-lysine4 N-trimethyltransferase ASH1L: ASH1L; [histone H3]-lysine4 N-trimethyltransferase MLL1: KMT2A; [histone H3]-lysine4 N-trimethyltransferase MLL2: KMT2D; [histone H3]-lysine4 N-trimethyltransferase MLL3: KMT2C; [histone H3]-lysine4 N-trimethyltransferase MLL5: KMT2E; [histone H3]-lysine9 N-trimethyltransferase SUV39H: SUV39H2, SUV39H1; [histone H3]-lysine9 N-trimethyltransferase EHMT: EHMT2, EHMT1; [histone H3]-N6,N6-dimethyl-lysine9 N-methyltransferase: SETDB1 (128044362); [histone H3]-lysine4 N-trimethyltransferase SETD1: SETD1B, SETD1A; [histone H3]-lysine36 N-trimethyltransferase: SETD2; [histone H3]-lysine36 N-dimethyltransferase NSD2: NSD2; [histone H3]-lysine4 N-dimethyltransferase / [histone H3]-lysine27 N-dimethyltransferase: NSD3; [histone H3]-lysine4/36 N-trimethyltransferase SMYD: SMYD1, SMYD3, SMYD2; [histone H3]-lysine79 N-trimethyltransferase: DOT1L; [histone H3]-lysine27 N-trimethyltransferase EZH2: EZH2; [histone H3]-lysine9 N-trimethyltransferase PRDM2: PRDM2; [histone H3]-lysine4 N-trimethyltransferase MLL4: KMT2B; [histone H3]-lysine36 N-dimethyltransferase NSD1: NSD1; [histone H3]-lysine27 N-trimethyltransferase EZH1: EZH1; [histone H3]-lysine9 N-trimethyltransferase SETDB2: SETDB2; calmodulin-lysine N-methyltransferase: CAMKMT; [histone H3]-lysine4 N-trimethyltransferase PRDM7/9: 128052131, 128053429, 128069480, 128069676.
- Glutaminyl-tRNA <=> L-Glutamyl-tRNA(Gln). Glutaminyl-tRNA + L-Glutamate + Orthophosphate + ADP <=> L-Glutamyl-tRNA(Gln) + L-Glutamine + ATP + H2O (R03905, EC 6.3.5.7). Catalysed by aspartyl-tRNA(Asn)/glutamyl-tRNA(Gln) amidotransferase subunit A: 128045746, QRSL1 (128053269); aspartyl-tRNA(Asn)/glutamyl-tRNA(Gln) amidotransferase subunit B: GATB (128062280); aspartyl-tRNA(Asn)/glutamyl-tRNA(Gln) amidotransferase subunit C: GATC (128062165).
- Chondroitin <=> Dermatan (R04104, EC 5.1.3.19). Catalysed by chondroitin-glucuronate 5-epimerase: DSE (128053405), DSEL (128067486).
- 3-Hydroxyisovaleryl-CoA <=> 3-Methylcrotonyl-CoA. 3-Hydroxyisovaleryl-CoA <=> 3-Methylcrotonyl-CoA + H2O (R04137, EC 4.2.1.17). Catalysed by enoyl-CoA hydratase: ECHS1; enoyl-CoA hydratase / 3-hydroxyacyl-CoA dehydrogenase / 3,2-trans-enoyl-CoA isomerase: EHHADH; enoyl-CoA hydratase / long-chain 3-hydroxyacyl-CoA dehydrogenase: HADHA.
- 2-Acyl-1-alkyl-sn-glycero-3-phosphate <=> 1-Alkyl-2-acylglycerol. 2-Acyl-1-alkyl-sn-glycero-3-phosphate + H2O <=> 1-Alkyl-2-acylglycerol + Orthophosphate (R04162, EC 3.1.3.4). Catalysed by phospholipid phosphatase: PLPP3, PLPP2, PLPP1.
- Globoside <=> alpha-D-Galactosyl-(1->4)-beta-D-galactosyl-(1->4)-beta-D-glucosyl-(1<->1)-ceramide. alpha-D-Galactosyl-(1->4)-beta-D-galactosyl-(1->4)-beta-D-glucosyl-(1<->1)-ceramide + N-Acetyl-D-galactosamine <=> Globoside + H2O (R04184, EC 3.2.1.52). Catalysed by hexosaminidase: HEXA, 128066152, HEXB.
- alpha-D-Galactosyl-(1->4)-beta-D-galactosyl-(1->4)-beta-D-glucosyl-(1<->1)-ceramide <=> Lactosylceramide. alpha-D-Galactosyl-(1->4)-beta-D-galactosyl-(1->4)-beta-D-glucosyl-(1<->1)-ceramide + H2O <=> D-Galactose + Lactosylceramide (R03618, EC 3.2.1.22). Catalysed by alpha-galactosidase: GLA.
- (2S,3S)-3-Hydroxy-2-methylbutanoyl-CoA <=> 2-Methylacetoacetyl-CoA. (2S,3S)-3-Hydroxy-2-methylbutanoyl-CoA + NAD+ <=> 2-Methylacetoacetyl-CoA + NADH + H+ (R04203, EC 1.1.1.178, 1.1.1.35). Catalysed by 3-hydroxyacyl-CoA dehydrogenase: HADH; enoyl-CoA hydratase / 3-hydroxyacyl-CoA dehydrogenase / 3,2-trans-enoyl-CoA isomerase: EHHADH; 3-hydroxyacyl-CoA dehydrogenase / 3-hydroxy-2-methylbutyryl-CoA dehydrogenase: HSD17B10 (128070049).
- (2S,3S)-3-Hydroxy-2-methylbutanoyl-CoA <=> 2-Methylbut-2-enoyl-CoA. (2S,3S)-3-Hydroxy-2-methylbutanoyl-CoA <=> 2-Methylbut-2-enoyl-CoA + H2O (R04204, EC 4.2.1.17). Catalysed by enoyl-CoA hydratase: ECHS1; enoyl-CoA hydratase / 3-hydroxyacyl-CoA dehydrogenase / 3,2-trans-enoyl-CoA isomerase: EHHADH; enoyl-CoA hydratase / long-chain 3-hydroxyacyl-CoA dehydrogenase: HADHA.
- 2-Methylbut-2-enoyl-CoA <=> (S)-2-Methylbutanoyl-CoA. (S)-2-Methylbutanoyl-CoA + Acceptor <=> 2-Methylbut-2-enoyl-CoA + Reduced acceptor (R03172, EC 1.3.8.1, 1.3.8.5, 1.3.8.7). Catalysed by butyryl-CoA dehydrogenase: ACADS; acyl-CoA dehydrogenase: 128045700, ACADM; short-chain 2-methylacyl-CoA dehydrogenase: ACADSB.
- 2-Aminoethylphosphonate <=> CMP-2-aminoethylphosphonate. CTP + 2-Aminoethylphosphonate <=> Diphosphate + CMP-2-aminoethylphosphonate (R04247, EC 2.7.7.14). Catalysed by ethanolamine-phosphate cytidylyltransferase: PCYT2.
- CMP-2-aminoethylphosphonate <=> Diacylglyceryl-2-aminoethylphosphonate. CMP-2-aminoethylphosphonate + 1,2-Diacyl-sn-glycerol <=> CMP + Diacylglyceryl-2-aminoethylphosphonate (R04920, EC 2.7.8.1). Catalysed by ethanolaminephosphotransferase: SELENOI; choline/ethanolamine phosphotransferase: CEPT1.
- trans-3-Hydroxy-L-proline <=> 1-Pyrroline-2-carboxylate. trans-3-Hydroxy-L-proline <=> 1-Pyrroline-2-carboxylate + H2O (R04374, EC 4.2.1.77). Catalysed by trans-L-3-hydroxyproline dehydratase: L3HYPDH (128053837).
- 1-(1-Alkenyl)-sn-glycero-3-phosphoethanolamine <=> O-1-Alk-1-enyl-2-acyl-sn-glycero-3-phosphoethanolamine. Acyl-CoA + 1-(1-Alkenyl)-sn-glycero-3-phosphoethanolamine <=> CoA + O-1-Alk-1-enyl-2-acyl-sn-glycero-3-phosphoethanolamine (R04413, EC 2.3.1.121). Catalysed by lysophospholipid acyltransferase: LPCAT4.
- O-1-Alk-1-enyl-2-acyl-sn-glycero-3-phosphoethanolamine <=> 1-Alkyl-2-acylglycerophosphoethanolamine. 1-Alkyl-2-acylglycerophosphoethanolamine + 2 Ferrocytochrome b5 + Oxygen + 2 H+ <=> O-1-Alk-1-enyl-2-acyl-sn-glycero-3-phosphoethanolamine + 2 Ferricytochrome b5 + 2 H2O (R04571, EC 1.14.19.77). Catalysed by plasmanylethanolamine desaturase: PEDS1 (128058168).
- O-1-Alk-1-enyl-2-acyl-sn-glycero-3-phosphoethanolamine <=> 1-Alkenyl-2-acylglycerol. O-1-Alk-1-enyl-2-acyl-sn-glycero-3-phosphoethanolamine + CMP <=> 1-Alkenyl-2-acylglycerol + CDP-ethanolamine (R07384, EC 2.7.8.1). Catalysed by ethanolaminephosphotransferase: SELENOI; choline/ethanolamine phosphotransferase: CEPT1.
- O-1-Alk-1-enyl-2-acyl-sn-glycero-3-phosphoethanolamine <=> 2-Acyl-1-(1-alkenyl)-sn-glycero-3-phosphate. O-1-Alk-1-enyl-2-acyl-sn-glycero-3-phosphoethanolamine + H2O <=> 2-Acyl-1-(1-alkenyl)-sn-glycero-3-phosphate + Ethanolamine (R07385, EC 3.1.4.4). Catalysed by phospholipase D1/2: PLD1, PLD2; phospholipase D3/4: PLD3, PLD4.
- Phosphatidylinositol-3,4,5-trisphosphate <=> 1-Phosphatidyl-D-myo-inositol 4,5-bisphosphate. Phosphatidylinositol-3,4,5-trisphosphate + H2O <=> 1-Phosphatidyl-D-myo-inositol 4,5-bisphosphate + Orthophosphate (R04513, EC 3.1.3.67). Catalysed by phosphatidylinositol-3,4,5-trisphosphate 3-phosphatase and dual-specificity protein phosphatase PTEN: PTEN.
- Phosphatidylinositol-3,4,5-trisphosphate <=> 1-Phosphatidyl-D-myo-inositol 4,5-bisphosphate. ATP + 1-Phosphatidyl-D-myo-inositol 4,5-bisphosphate <=> ADP + Phosphatidylinositol-3,4,5-trisphosphate (R04545, EC 2.7.1.153). Catalysed by phosphatidylinositol-4,5-bisphosphate 3-kinase catalytic subunit alpha/beta/delta: PIK3CB (128045803), PIK3CD (128061813), PIK3CA (128068699); phosphatidylinositol-4,5-bisphosphate 3-kinase catalytic subunit gamma: PIK3CG (128046735).
- D-Galactosyl-N-acetyl-D-galactosaminyl-(N-acetylneuraminyl)-D-galactosyl-D-glucosylceramide <=> N-Acetyl-D-galactosaminyl-(N-acetylneuraminyl)-D-galactosyl-D-glucosylceramide. D-Galactosyl-N-acetyl-D-galactosaminyl-(N-acetylneuraminyl)-D-galactosyl-D-glucosylceramide + H2O <=> N-Acetyl-D-galactosaminyl-(N-acetylneuraminyl)-D-galactosyl-D-glucosylceramide + D-Galactose (R04633, EC 3.2.1.23). Catalysed by beta-galactosidase: GLB1.
- N-Acetyl-D-galactosaminyl-(N-acetylneuraminyl)-D-galactosyl-D-glucosylceramide <=> GM3. N-Acetyl-D-galactosaminyl-(N-acetylneuraminyl)-D-galactosyl-D-glucosylceramide + H2O <=> GM3 + N-Acetyl-D-galactosamine (R04586, EC 3.2.1.52). Catalysed by hexosaminidase: HEXA, 128066152, HEXB.
- GM3 <=> Lactosylceramide. Lactosylceramide + N-Acetylneuraminate <=> GM3 + H2O (R03491, EC 3.2.1.18). Catalysed by sialidase-1: NEU1; sialidase-2/3/4: NEU4, NEU2, NEU3.
- 17alpha,21-Dihydroxy-5beta-pregnane-3,11,20-trione <=> Cortisone. 17alpha,21-Dihydroxy-5beta-pregnane-3,11,20-trione + NADP+ <=> Cortisone + NADPH + H+ (R02893, EC 1.3.1.3). Catalysed by 3-oxo-5-beta-steroid 4-dehydrogenase: AKR1D1.
- Dihydrocortisol <=> Cortisol. Dihydrocortisol + NADP+ <=> Cortisol + NADPH + H+ (R02841, EC 1.3.1.3). Catalysed by 3-oxo-5-beta-steroid 4-dehydrogenase: AKR1D1.
- 21-Deoxycortisol <=> 11beta-Hydroxyprogesterone. 21-Deoxycortisol + [Oxidized NADPH---hemoprotein reductase] + H2O <=> 11beta-Hydroxyprogesterone + [Reduced NADPH---hemoprotein reductase] + Oxygen (R04852, EC 1.14.14.19). Catalysed by steroid 17alpha-monooxygenase / 17alpha-hydroxyprogesterone deacetylase: 128067746, 128071173.
- 5-Hydroxyindoleacetaldehyde <=> 5-Hydroxyindoleacetate. 5-Hydroxyindoleacetaldehyde + NAD+ + H2O <=> 5-Hydroxyindoleacetate + H+ + NADH (R04903, EC 1.2.1.3). Catalysed by aldehyde dehydrogenase (NAD+): ALDH1B1, ALDH2, ALDH3A2, 128069672; aldehyde dehydrogenase family 9 member A1: ALDH9A1, 128045524; aldehyde dehydrogenase family 7 member A1: ALDH7A1.
- 5-Hydroxyindoleacetaldehyde <=> 5-Hydroxyindoleacetate. 5-Hydroxyindoleacetaldehyde + Oxygen + H2O <=> 5-Hydroxyindoleacetate + Hydrogen peroxide (R04904, EC 1.2.3.1). Catalysed by aldehyde oxidase: 128060881, 128064585, AOX1.
- 5-Hydroxykynurenamine <=> 4,6-Dihydroxyquinoline. 5-Hydroxykynurenamine + H2O + Oxygen <=> 4,6-Dihydroxyquinoline + Ammonia + Hydrogen peroxide + H2O (R04908, EC 1.4.3.4). Catalysed by monoamine oxidase: MAOB, MAOA.
- 5-Hydroxykynurenamine <=> 5-Hydroxykynurenine. 5-Hydroxykynurenamine + CO2 <=> 5-Hydroxykynurenine (R04909, EC 4.1.1.28). Catalysed by aromatic-L-amino-acid/L-tryptophan decarboxylase: DDC.
- Se-Methyl-L-selenocysteine <=> Methaneselenol. Se-Methyl-L-selenocysteine + H2O <=> Pyruvate + Ammonia + Methaneselenol (R09366, EC 4.4.1.1, 4.4.1.13). Catalysed by kynurenine---oxoglutarate transaminase / cysteine-S-conjugate beta-lyase / glutamine---phenylpyruvate transaminase: KYAT3, 128071357; cystathionine gamma-lyase: CTH.
- L-Selenocystathionine <=> Selenohomocysteine. L-Selenocystathionine + H2O <=> Selenohomocysteine + Ammonia + Pyruvate (R04941, EC 4.4.1.13). Catalysed by kynurenine---oxoglutarate transaminase / cysteine-S-conjugate beta-lyase / glutamine---phenylpyruvate transaminase: KYAT3, 128071357.
- Selenohomocysteine <=> L-Selenomethionine. Selenohomocysteine + 5-Methyltetrahydropteroyltri-L-glutamate <=> L-Selenomethionine + Tetrahydropteroyltri-L-glutamate (R09365, EC 2.1.1.13). Catalysed by 5-methyltetrahydrofolate--homocysteine methyltransferase: MTR.
- L-Selenomethionine <=> Methaneselenol. L-Selenomethionine + H2O <=> Methaneselenol + Ammonia + 2-Oxobutanoate (R04770, EC 4.4.1.1). Catalysed by cystathionine gamma-lyase: CTH.
- L-Selenomethionine <=> Selenomethionyl-tRNA(Met). ATP + L-Selenomethionine + tRNA(Met) <=> AMP + Diphosphate + Selenomethionyl-tRNA(Met) (R04773, EC 6.1.1.10). Catalysed by methionyl-tRNA synthetase: MARS2 (128043597), MARS1 (128047284).
- D-Urobilinogen <=> Bilirubin beta-diglucuronide. Bilirubin beta-diglucuronide + 2 H2O + 3 Reduced acceptor <=> D-Urobilinogen + 2 D-Glucuronate + 3 Acceptor (R04979, EC 3.2.1.31). Catalysed by beta-glucuronidase: 128043814, 128067249.
- GA1 <=> GA2. GA1 + H2O <=> GA2 + D-Galactose (R05112, EC 3.2.1.23). Catalysed by beta-galactosidase: GLB1.
- GA2 <=> Lactosylceramide. GA2 + H2O <=> Lactosylceramide + N-Acetyl-D-galactosamine (R03492, EC 3.2.1.52). Catalysed by hexosaminidase: HEXA, 128066152, HEXB.
- trans-3-Chloroacrylic acid <=> trans-3-Chloroallyl aldehyde. trans-3-Chloroallyl aldehyde + H2O <=> trans-3-Chloroacrylic acid + 2 H+ (R05237, EC 1.2.1.3). Catalysed by aldehyde dehydrogenase (NAD+): ALDH1B1, ALDH2, ALDH3A2, 128069672.
- trans-3-Chloroallyl aldehyde <=> trans-3-Chloro-2-propene-1-ol. trans-3-Chloro-2-propene-1-ol + NAD+ <=> trans-3-Chloroallyl aldehyde + NADH + H+ (R05233, EC 1.1.1.1). Catalysed by S-(hydroxymethyl)glutathione dehydrogenase / alcohol dehydrogenase: 128049594, 128067847.
- cis-3-Chloroacrylic acid <=> cis-3-Chloroallyl aldehyde. cis-3-Chloroallyl aldehyde + H2O <=> cis-3-Chloroacrylic acid + 2 H+ (R05238, EC 1.2.1.3). Catalysed by aldehyde dehydrogenase (NAD+): ALDH1B1, ALDH2, ALDH3A2, 128069672.
- cis-3-Chloroallyl aldehyde <=> cis-3-Chloro-2-propene-1-ol. cis-3-Chloro-2-propene-1-ol + NAD+ <=> cis-3-Chloroallyl aldehyde + NADH + H+ (R05234, EC 1.1.1.1). Catalysed by S-(hydroxymethyl)glutathione dehydrogenase / alcohol dehydrogenase: 128049594, 128067847.
- Chloroacetic acid <=> Chloroacetaldehyde. Chloroacetaldehyde + NAD+ + H2O <=> Chloroacetic acid + NADH + H+ (R05286, EC 1.2.1.3). Catalysed by aldehyde dehydrogenase (NAD+): ALDH1B1, ALDH2, ALDH3A2, 128069672.
- cis-2-Chloro-4-carboxymethylenebut-2-en-1,4-olide <=> 2-Chloromaleylacetate. cis-2-Chloro-4-carboxymethylenebut-2-en-1,4-olide + H2O <=> 2-Chloromaleylacetate (R05511, EC 3.1.1.45). Catalysed by carboxymethylenebutenolidase: CMBL.
- Reduced riboflavin <=> Riboflavin. Reduced riboflavin + NADP+ <=> Riboflavin + NADPH + H+ (R05707, EC 1.5.1.30). Catalysed by biliverdin reductase / flavin reductase: BLVRB.
- 1-Phosphatidyl-1D-myo-inositol 3,5-bisphosphate <=> 1-Phosphatidyl-1D-myo-inositol 3-phosphate. ATP + 1-Phosphatidyl-1D-myo-inositol 3-phosphate <=> ADP + 1-Phosphatidyl-1D-myo-inositol 3,5-bisphosphate (R05802, EC 2.7.1.150). Catalysed by 1-phosphatidylinositol-3-phosphate 5-kinase: PIKFYVE (128070200).
- Sialyl-Tn antigen <=> Tn antigen. CMP-N-acetylneuraminate + Tn antigen <=> CMP + Sialyl-Tn antigen (R05911, EC 2.4.3.3). Catalysed by alpha-N-acetylgalactosaminide alpha-2,6-sialyltransferase (sialyltransferase 7A): ST6GALNAC1.
- GT1aalpha <=> GD1a. CMP-N-acetylneuraminate + GD1a <=> CMP + GT1aalpha (R05945). Catalysed by N-acetylgalactosaminide alpha-2,6-sialyltransferase (sialyltransferase 7F): ST6GALNAC6 (128055806).
- GQ1balpha <=> GT1b. CMP-N-acetylneuraminate + GT1b <=> CMP + GQ1balpha (R05951). Catalysed by N-acetylgalactosaminide alpha-2,6-sialyltransferase (sialyltransferase 7F): ST6GALNAC6.
- GD1a <=> GM1b. CMP-N-acetylneuraminate + GM1b <=> CMP + GD1a (R05959, EC 2.4.3.7). Catalysed by N-acetylgalactosaminide alpha-2,6-sialyltransferase (sialyltransferase 7C): ST6GALNAC3; N-acetylgalactosaminide alpha-2,6-sialyltransferase (sialyltransferase 7D): ST6GALNAC4; N-acetylgalactosaminide alpha-2,6-sialyltransferase (sialyltransferase 7E): ST6GALNAC5 (128045329); N-acetylgalactosaminide alpha-2,6-sialyltransferase (sialyltransferase 7F): ST6GALNAC6.
- Forssman antigen <=> Globoside. UDP-N-acetyl-D-galactosamine + Globoside <=> UDP + Forssman antigen (R05965, EC 2.4.1.88). Catalysed by globoside alpha-N-acetylgalactosaminyltransferase: GBGT1.
- Forssman antigen <=> Globoside. H2O + Forssman antigen <=> N-Acetyl-D-galactosamine + Globoside (R05966, EC 3.2.1.49). Catalysed by alpha-N-acetylgalactosaminidase: NAGA (128047737).
- Globo-H <=> Galactosylgloboside. GDP-L-fucose + Galactosylgloboside <=> GDP + Globo-H (R05968, EC 2.4.1.69). Catalysed by galactoside 2-L-fucosyltransferase 1/2: 128063786, FUT1, 128063999.
- Sialyl-3-paragloboside <=> IV3NeuAc,III3Fuc-nLc4Cer. GDP-L-fucose + Sialyl-3-paragloboside <=> GDP + IV3NeuAc,III3Fuc-nLc4Cer (R06075, EC 2.4.1.65, 2.4.1.-). Catalysed by galactoside alpha-1,3-fucosyltransferase 4: FUT4; galactoside alpha-1,3-fucosyltransferase 5: 128051431; galactoside alpha-1,3-fucosyltransferase 7: FUT7 (128056970).
- Type IA glycolipid <=> IV2Fuc-Lc4Cer. UDP-N-acetyl-D-galactosamine + IV2Fuc-Lc4Cer <=> UDP + Type IA glycolipid (R06167, EC 2.4.1.40). Catalysed by histo-blood group ABO system transferase: ABO.
- L-Allothreonine <=> Glycine. L-Allothreonine <=> Glycine + Acetaldehyde (R06171, EC 4.1.2.48). Catalysed by threonine aldolase: 128065251.
- Type II A antigen <=> IV2Fuc-nLc4Cer. UDP-N-acetyl-D-galactosamine + IV2Fuc-nLc4Cer <=> UDP + Type II A antigen (R06187, EC 2.4.1.40). Catalysed by histo-blood group ABO system transferase: ABO.
- Gal-TypeIIA glycolipid <=> Type IIIH glycolipid. GDP-L-fucose + Gal-TypeIIA glycolipid <=> GDP + Type IIIH glycolipid (R06031, EC 2.4.1.69). Catalysed by galactoside 2-L-fucosyltransferase 1/2: 128063786, FUT1, 128063999.
- Type IIIH glycolipid <=> Type IIIA glycolipid. UDP-N-acetyl-D-galactosamine + Type IIIH glycolipid <=> UDP + Type IIIA glycolipid (R06197, EC 2.4.1.40). Catalysed by histo-blood group ABO system transferase: ABO.
- 20-HETE <=> Arachidonate. Arachidonate + [Reduced NADPH---hemoprotein reductase] + Oxygen <=> 20-HETE + [Oxidized NADPH---hemoprotein reductase] + H2O (R07041, EC 1.14.14.80). Catalysed by long-chain fatty acid omega-monooxygenase: 128049700; long-chain fatty acid omega-monooxygenase: 128044335, 128044409, 128044669, 128045807; phylloquinone omega-hydroxylase / docosahexaenoic acid omega-hydroxylase / leukotriene-B4 20-monooxygenase: 128050384.
- 11H-14,15-EETA <=> 15(S)-HPETE. 15(S)-HPETE <=> 11H-14,15-EETA (R07043, EC 1.14.14.1). Catalysed by cytochrome P450 family 2 subfamily C: 128067928, 128067935, 128067944, 128067982, 128067983, 128067984, 128068009; cytochrome P450 family 2 subfamily J: 128044628, 128044629, 128045187.
- 15(S)-HPETE <=> Arachidonate. Arachidonate + Oxygen <=> 15(S)-HPETE (R01593, EC 1.13.11.33). Catalysed by arachidonate 15-lipoxygenase: 128065115; arachidonate 15-lipoxygenase (second type) / 8-lipoxygenase (S-type): 128065061.
- 15(S)-HPETE <=> (15S)-15-Hydroxy-5,8,11-cis-13-trans-eicosatetraenoate. 2 Glutathione + 15(S)-HPETE <=> Glutathione disulfide + (15S)-15-Hydroxy-5,8,11-cis-13-trans-eicosatetraenoate + H2O (R07035, EC 1.11.1.12). Catalysed by phospholipid-hydroperoxide glutathione peroxidase: GPX4.
- 15(S)-HPETE <=> 15H-11,12-EETA (R07042, EC 1.14.14.1). Catalysed by cytochrome P450 family 2 subfamily C: 128067928, 128067935, 128067944, 128067982, 128067983, 128067984, 128068009; cytochrome P450 family 2 subfamily J: 128044628, 128044629, 128045187.
- 15H-11,12-EETA <=> 11,12,15-THETA. 15H-11,12-EETA + H2O <=> 11,12,15-THETA (R07044, EC 1.14.14.1). Catalysed by cytochrome P450 family 2 subfamily J: 128044628, 128044629, 128045187.
- 11H-14,15-EETA <=> 11,14,15-THETA. 11H-14,15-EETA + H2O <=> 11,14,15-THETA (R07045, EC 1.14.14.1). Catalysed by cytochrome P450 family 2 subfamily J: 128044628, 128044629, 128045187.
- 19(S)-HETE <=> Arachidonate. Arachidonate + [Reduced NADPH---hemoprotein reductase] + Oxygen <=> 19(S)-HETE + [Oxidized NADPH---hemoprotein reductase] + H2O (R07046, EC 1.14.14.1, 1.14.14.80, 1.14.14.-). Catalysed by cytochrome P450 family 2 subfamily E1: 128067945; cytochrome P450 family 2 subfamily J: 128044628, 128044629, 128045187; long-chain fatty acid omega-monooxygenase: 128049700; long-chain fatty acid omega-monooxygenase: 128044335, 128044409, 128044669, 128045807.
- 9(10)-EpOME <=> Linoleate. Linoleate + Oxygen + NADPH + H+ <=> 9(10)-EpOME + NADP+ + H2O (R07055, EC 1.14.14.1, 1.14.14.-). Catalysed by cytochrome P450 family 1 subfamily A2: 128066814; cytochrome P450 family 2 subfamily C: 128067928, 128067935, 128067944, 128067982, 128067983, 128067984, 128068009; cytochrome P450 family 2 subfamily E1: 128067945; cytochrome P450 family 2 subfamily J: 128044628, 128044629, 128045187; cytochrome P450 family 3 subfamily A: 128043210, 128043211, 128043212, 128043215.
- 12(13)-EpOME <=> Linoleate. Linoleate + Oxygen + NADPH + H+ <=> 12(13)-EpOME + NADP+ + H2O (R07056, EC 1.14.14.1, 1.14.14.-). Catalysed by cytochrome P450 family 1 subfamily A2: 128066814; cytochrome P450 family 2 subfamily C: 128067928, 128067935, 128067944, 128067982, 128067983, 128067984, 128068009; cytochrome P450 family 2 subfamily E1: 128067945; cytochrome P450 family 2 subfamily J: 128044628, 128044629, 128045187; cytochrome P450 family 3 subfamily A: 128043210, 128043211, 128043212, 128043215.
- 1-(1-Alkenyl)-sn-glycero-3-phosphoethanolamine <=> O-1-Alk-1-enyl-2-acyl-sn-glycero-3-phosphoethanolamine. O-1-Alk-1-enyl-2-acyl-sn-glycero-3-phosphoethanolamine + H2O <=> 1-(1-Alkenyl)-sn-glycero-3-phosphoethanolamine + Carboxylate (R07379, EC 3.1.1.4). Catalysed by secretory phospholipase A2: 128043576, PLA2G2D, PLA2G5, PLA2G2F, PLA2G2E, 128043915, PLA2G12B, PLA2G12A, PLA2G3, PLA2G1B, PLA2G2C, 128064803, 128064814, 128064819; phospholipase B1, membrane-associated: PLB1; cytosolic phospholipase A2: PLA2G4D, PLA2G4E, PLA2G4F, PLA2G4B, PLA2G4A; calcium-independent phospholipase A2: PLA2G6; HRAS-like suppressor 3: 128068578, 128068580, 128068581, 128068582, 128068774, 128068776, 128068777, 128068778.
- 1-(1-Alkenyl)-sn-glycero-3-phosphoethanolamine <=> 1-(1-Alkenyl)-sn-glycerol. 1-(1-Alkenyl)-sn-glycero-3-phosphoethanolamine + H2O <=> 1-(1-Alkenyl)-sn-glycerol + Ethanolamine phosphate (R07380, EC 3.1.4.-). Catalysed by ectonucleotide pyrophosphatase/phosphodiesterase family member 6: ENPP6 (128068397).
- 1-(1-Alkenyl)-sn-glycero-3-phosphoethanolamine <=> 1-(1-Alkenyl)-sn-glycero-3-phosphate. 1-(1-Alkenyl)-sn-glycero-3-phosphoethanolamine + H2O <=> 1-(1-Alkenyl)-sn-glycero-3-phosphate + Ethanolamine (R07388, EC 3.1.4.39). Catalysed by ectonucleotide pyrophosphatase/phosphodiesterase family member 2: ENPP2 (128059088); lysophospholipase D: GDPD3 (128043959), GDPD1 (128065389).
- (R)-Lipoate <=> Lipoyl-AMP. ATP + (R)-Lipoate <=> Diphosphate + Lipoyl-AMP (R07770, EC 6.3.1.20). Catalysed by medium-chain acyl-CoA ligase / lipoate-activating enzyme: ACSM1.
- 4-Fluoromuconolactone <=> 2-Maleylacetate. 4-Fluoromuconolactone + H2O <=> 2-Maleylacetate + Hydrofluoric acid (R08121, EC 3.1.1.45). Catalysed by carboxymethylenebutenolidase: CMBL.
- 9-cis-Retinol <=> 9-cis-Retinal. 9-cis-Retinol + NAD+ <=> 9-cis-Retinal + NADH + H+ (R08382, EC 1.1.1.315). Catalysed by 11-cis-retinol dehydrogenase / 3alpha-hydroxysteroid dehydrogenase: RDH5.
- 9-cis-Retinal <=> 9-cis-Retinoic acid. 9-cis-Retinal + Oxygen + H2O <=> 9-cis-Retinoic acid + Hydrogen peroxide (R08384, EC 1.2.3.1). Catalysed by aldehyde oxidase: 128060881, 128064585, AOX1.
- 9-cis-Retinal <=> 9-cis-Retinoic acid. 9-cis-Retinal + NAD+ + H2O <=> 9-cis-Retinoic acid + NADH + H+ (R08385, EC 1.2.1.36). Catalysed by retinal dehydrogenase: ALDH1A1, ALDH1A2, ALDH1A3.
- 9-cis-Retinol <=> 9-cis-Retinal. 9-cis-Retinol + NADP+ <=> 9-cis-Retinal + NADPH + H+ (R08383, EC 1.1.1.-). Catalysed by dehydrogenase/reductase SDR family member 4: 128053861; retinol dehydrogenase 11: RDH11; retinol dehydrogenase 12: RDH12.
- 5alpha-Pregnane-3,20-dione <=> Allopregnanolone. 5alpha-Pregnane-3,20-dione + NADPH + H+ <=> Allopregnanolone + NADP+ (R08957, EC 1.1.1.213). Catalysed by aldo-keto reductase family 1 member C3: 128058197, 128058202, 128058203, 128058208, 128058211, 128058212, 128058213, 128058216.
- Allopregnanolone <=> 5alpha-Pregnane-3alpha,17alpha-diol-20-one. Allopregnanolone + [Reduced NADPH---hemoprotein reductase] + Oxygen <=> 5alpha-Pregnane-3alpha,17alpha-diol-20-one + [Oxidized NADPH---hemoprotein reductase] + H2O (R13213, EC 1.14.14.19). Catalysed by steroid 17alpha-monooxygenase / 17alpha-hydroxyprogesterone deacetylase: 128067746, 128071173.
